P3_F11 (Mvgnu/glyclact): Glycine and Serine Metabolism
Organism: an organism or community that the file does not name
11 reactions and 11 genes.
The model file names no subsystems; reactions are grouped by the subsystem or pathway that their identifiers have in BiGG, VMH, KEGG or MetaCyc, so a group may be only a fragment of its pathway.

1. 4-hydroxy-L-threonine aldolase (4HTHRA)
   4-Hydroxy-L-threonine <=> Glycolaldehyde + Glycine  (cytosol)

2. Glycine hydroxymethyltransferase, reversible (GHMT2r), EC 2.1.2.1
   L-Serine + 5,6,7,8-Tetrahydrofolate <=> Glycine + H2O + 5,10-Methylenetetrahydrofolate  (cytosol)
   Genes: GDKLPKPP_02904

3. Glycine C-acetyltransferase (GLYAT), EC 2.3.1.29, 2.3.1.37
   Acetyl-CoA + Glycine <=> L-2-Amino-3-oxobutanoate + Coenzyme A  (cytosol)
   Genes: GDKLPKPP_00106

4. Phosphoglycerate dehydrogenase (PGCD), EC 1.1.1.95
   3-Phospho-D-glycerate + Nicotinamide adenine dinucleotide => 3-Phosphohydroxypyruvate + H+ + Nicotinamide adenine dinucleotide - reduced  (cytosol)
   Genes: GDKLPKPP_02182

5. Phosphoserine transaminase (PSERT), EC 2.6.1.52
   3-Phosphohydroxypyruvate + L-Glutamate => 2-Oxoglutarate + O-Phospho-L-serine  (cytosol)
   Genes: GDKLPKPP_00787

6. Phosphoserine phosphatase (L-serine) (PSP_L), EC 3.1.3.3
   H2O + O-Phospho-L-serine => Phosphate + L-Serine  (cytosol)
   Genes: GDKLPKPP_02742

7. L-serine dehydrogenase (LSERDHr), EC 1.1.1.276
   Nicotinamide adenine dinucleotide phosphate + L-Serine <=> 2-Aminomalonate semialdehyde + H+ + Nicotinamide adenine dinucleotide phosphate - reduced  (cytosol)
   Genes: GDKLPKPP_01557

8. L-serine deaminase (SERD_L), EC 4.3.1.15, 4.3.1.17, 4.3.1.19
   L-Serine => Ammonium + Pyruvate  (cytosol)
   Genes: GDKLPKPP_00227 and GDKLPKPP_00228

9. Sarcosine oxidase (SARCOX), EC 1.5.3.1
   H2O + O2 + Sarcosine => Formaldehyde + Glycine + Hydrogen peroxide  (cytosol)
   Genes: GDKLPKPP_00633

10. D-serine deaminase (SERD_D), EC 4.3.1.18
   D-Serine => Ammonium + Pyruvate  (cytosol)
   Genes: GDKLPKPP_00757

11. L-threonine dehydrogenase (THRD), EC 1.1.1.103
   Nicotinamide adenine dinucleotide + L-Threonine => L-2-Amino-3-oxobutanoate + H+ + Nicotinamide adenine dinucleotide - reduced  (cytosol)
   Genes: GDKLPKPP_00107

Genes: GDKLPKPP_02904, GDKLPKPP_00106, GDKLPKPP_01557, GDKLPKPP_02182, GDKLPKPP_00787, GDKLPKPP_02742, GDKLPKPP_00633, GDKLPKPP_00757, GDKLPKPP_00227, GDKLPKPP_00228, GDKLPKPP_00107